R_gnavus (DriesClose/Validation-PaRMMoSaHN): adenosylcobalamin biosynthesis from adenosylcobinamide-GDP I
Organism: an organism or community that the file does not name
6 reactions and 2 genes.

1. Nicotinate-nucleotide:dimethylbenzimidazole phospho-D-ribosyltransferase, EC 2.4.2.21
   Nicotinate ribonucleotide + Dimethylbenzimidazole <=> H+ + Niacin + alpha-Ribazole 5'-phosphate  (cytosol)
   Genes: BPNJPA_05180
   KEGG R04148; MetaNetX MNXR101979

2. alpha-ribazole 5-phosphate phosphatase, EC 3.1.3.73
   H2O + alpha-Ribazole 5'-phosphate => Phosphate + alpha-Ribazole  (cytosol)
   KEGG R04594; MetaNetX MNXR104116

3. Adenosylcobalamin 5'-phosphate synthase, EC 2.7.8.26
   alpha-Ribazole + Adenosylcobinamide-GDP <=> H+ + GMP + Calomide  (cytosol)
   Genes: BPNJPA_05185
   KEGG R05223; MetaNetX MNXR95469

4. Nicotinate-nucleotide 5-hydroxybenzimidazole phosphoribosyltransferase, EC 2.4.2.21
   Nicotinate ribonucleotide + 5-hydroxybenzimidazole => H+ + Niacin + N1-(5-Phospho-alpha-D-ribosyl)-5-hydroxybenzimidazole  (cytosol)
   Genes: BPNJPA_05180

5. adenosylcobinamide-GDP ribazoletransferase, EC 2.7.8.26
   Adenosylcobinamide-GDP + N1-(5-Phospho-alpha-D-ribosyl)-5-hydroxybenzimidazole => H+ + GMP + Coalpha-[alpha-(5-hydroxybenzimidazolyl)]-Cobeta-adenosylcobamide 5'-phosphate  (cytosol)
   Genes: BPNJPA_05185

6. adenosylcobalamin/?-ribazole phosphatase, EC 3.1.3.73
   H2O + Coalpha-[alpha-(5-hydroxybenzimidazolyl)]-Cobeta-adenosylcobamide 5'-phosphate => Phosphate + Coalpha-[alpha-(5-hydroxybenzimidazolyl)]-Cobeta-adenosylcobamide  (cytosol)